Riboflavin metabolism in Allomeiothermus silvanus DSM 9946
Subsystem of KBase model GCF_000092125.1, a genome-scale metabolic model of Allomeiothermus silvanus DSM 9946. It holds 9 reactions and 5 genes.
The model file names no subsystems; reactions are grouped by the subsystem or pathway that their identifiers have in BiGG, VMH, KEGG or MetaCyc, so a group may be only a fragment of its pathway.

1. D-ribulose 5-phosphate formate-lyase (L-3,4-dihydroxybutan-2-one 4-phosphate-forming) (rxn05040_c0), EC 4.1.99.12
   D-Ribulose5-phosphate → Formate + H+ + 3-4-dihydroxy-2-butanone4-phosphate  (cytosol)
   Genes: MESIL_RS17420

2. 5-amino-6-(D-ribitylamino)uracil butanedionetransferase (rxn03080_c0), EC 2.5.1.78
   4--1-D-Ribitylamino-5-aminouracil + 3-4-dihydroxy-2-butanone4-phosphate ⇌ 2 H2O + Phosphate + H+ + 6-7-Dimethyl-8--1-D-ribityllumazine  (cytosol)
   Genes: MESIL_RS17425

3. 6,7-Dimethyl-8-(1-D-ribityl)lumazine:6,7-dimethyl-8-(1-D-ribityl)lumazine 2,3-butanediyltransferase (rxn00048_c0), EC 2.5.1.9
   H+ + 2 6-7-Dimethyl-8--1-D-ribityllumazine → Riboflavin + 4--1-D-Ribitylamino-5-aminouracil  (cytosol)
   Genes: MESIL_RS17415

4. ATP:riboflavin 5'-phosphotransferase (rxn00392_c0), EC 2.7.1.26
   ATP + Riboflavin ⇌ ADP + FMN + H+  (cytosol)
   Genes: MESIL_RS08310

5. ATP:FMN adenylyltransferase (rxn00122_c0), EC 2.7.7.2
   ATP + FMN → PPi + FAD  (cytosol)
   Genes: MESIL_RS08310

6. GTP 7,8-8,9-dihydrolase (diphosphate-forming) (rxn00300_c0), EC 3.5.4.25
   3 H2O + GTP → PPi + Formate + 3 H+ + 2,5-Diamino-6-(5'-phosphoribosylamino)-4-pyrimidineone  (cytosol)
   Genes: MESIL_RS17420

7. 2,5-Diamino-6-hydroxy-4-(5-phosphoribosylamino)-pyrimidine 2-aminohydrolase (rxn02475_c0), EC 3.5.4.26
   H2O + H+ + 2,5-Diamino-6-(5'-phosphoribosylamino)-4-pyrimidineone → NH3 + 5-Amino-6--5-phosphoribosylaminouracil  (cytosol)
   Genes: MESIL_RS17410

8. 5-amino-6-(5-phosphoribitylamino)uracil:NADP+ 1'-oxidoreductase (rxn02474_c0), EC 1.1.1.193
   NADP + 5-Amino-6--5-phosphoribitylaminouracil ⇌ NADPH + H+ + 5-Amino-6--5-phosphoribosylaminouracil  (cytosol)
   Genes: MESIL_RS17410

9. pyrimidine phosphatase (rxn05039_c0), EC 3.1.3.-, 3.1.3.104
   H2O + 5-Amino-6--5-phosphoribitylaminouracil → Phosphate + 4--1-D-Ribitylamino-5-aminouracil  (cytosol)

Genes: MESIL_RS17420, MESIL_RS08310, MESIL_RS17425, MESIL_RS17415, MESIL_RS17410